Cardiolipin Biosynthesis CL(20:4(5Z,8Z,11Z,14Z)/14:0/16:0/20:2(11Z,14Z)) (SMP0229184)

Organism: Homo sapiens
Category: Metabolite Pathway / Metabolic

Summary:
Cardiolipin (CL) is an important component of the inner mitochondrial membrane where it constitutes about 20% of the total lipid composition. It is essential for the optimal function of numerous enzymes that are involved in mitochondrial energy metabolism (Wikipedia). Cardiolipin biosynthesis occurs mainly in the mitochondria, but there also exists an alternative synthesis route for CDP-diacylglycerol that takes place in the endoplasmic reticulum. This second route may supplement this pathway. All membrane-localized enzymes are coloured dark green in the image. First, dihydroxyacetone phosphate (or glycerone phosphate) from glycolysis is used by the cytosolic enzyme glycerol-3-phosphate dehydrogenase [NAD(+)] to synthesize sn-glycerol 3-phosphate. Second, the mitochondrial outer membrane enzyme glycerol-3-phosphate acyltransferase esterifies an acyl-group to the sn-1 position of sn-glycerol 3-phosphate to form 1-acyl-sn-glycerol 3-phosphate (lysophosphatidic acid or LPA). Third, the enzyme 1-acyl-sn-glycerol-3-phosphate acyltransferase converts LPA into phosphatidic acid (PA or 1,2-diacyl-sn-glycerol 3-phosphate) by esterifying an acyl-group to the sn-2 position of the glycerol backbone. PA is then transferred to the inner mitochondrial membrane to continue cardiolipin synthesis. Fourth, magnesium-dependent phosphatidate cytidylyltransferase catalyzes the conversion of PA into CDP-diacylglycerol. Fifth, CDP-diacylglycerol--glycerol-3-phosphate 3-phosphatidyltransferase synthesizes phosphatidylglycerophosphate (PGP). Sixth, phosphatidylglycerophosphatase and protein-tyrosine phosphatase dephosphorylates PGP to form phosphatidylglycerol (PG). Last, cardiolipin synthase catalyzes the synthesis of cardiolipin by transferring a phosphatidyl group from a second CDP-diacylglycerol to PG. It requires a divalent metal cation cofactor.

Reactions among these elements:
1. Dihydroxyacetone phosphate + NADH => Glycerol 3-phosphate + NAD; catalyst: Glycerol-3-phosphate dehydrogenase [NAD(+)], cytoplasmic (GPD1)
2. Arachidonyl-CoA + Glycerol 3-phosphate => Coenzyme A + LysoPA(20:4(5Z,8Z,11Z,14Z)/0:0); catalyst: Glycerol-3-phosphate acyltransferase (GPAM)

Proteins:
Glycerol-3-phosphate dehydrogenase [NAD(+)], cytoplasmic (GPD1, P21695); 1-Acyl-sn-glycerol-3-phosphate acyltransferase epsilon (AGPAT5, Q9NUQ2); Phosphatidate cytidylyltransferase 2 (CDS2, O95674); CDP-diacylglycerol--glycerol-3-phosphate 3-phosphatidyltransferase, mitochondrial (PGS1, Q32NB8); Phosphatidylglycerophosphatase and protein-tyrosine phosphatase 1 (PTPMT1, Q8WUK0); Cardiolipin synthase (CRLS1, Q9UJA2); Glycerol-3-phosphate acyltransferase

Genes in the diagram:
GPAM

Metabolites:
Arachidonyl-CoA; Coenzyme A; Cytidine monophosphate; Cytidine triphosphate; Dihydroxyacetone phosphate; Glycerol 3-phosphate; Hydrogen Ion; LysoPA(20:4(5Z,8Z,11Z,14Z)/0:0); NAD; NADH; PA(20:4(5Z,8Z,11Z,14Z)/14:0); PG(16:0/16:0); Phosphate; Pyrophosphate; Tetradecanoyl-CoA ; Water

References:
PMID 16678169, PMID 21173190, PMID 22409430, PMID 16460752, PMID 24549054, PMID 7772607, PMID 14702039, PMID 17974005